CFT073 (PaulineGHG/aucomana): D-fructuronate degradation
Organism: an organism or community that the file does not name
4 reactions and 6 genes.

- D-mannonate -> 2-dehydro-3-deoxy-D-gluconate + H2O in the cytosol. Mannonate dehydratase, encoded by c5402.
- 2-dehydro-3-deoxy-D-gluconate + ATP -> H+ + 2-dehydro-3-deoxy-D-gluconate 6-phosphate + ADP in the cytosol. 2-dehydro-3-deoxygluconokinase, encoded by (c2176) or (c4337).
- 2-dehydro-3-deoxy-D-gluconate 6-phosphate -> pyruvate + D-glyceraldehyde 3-phosphate in the cytosol. KHG/KDPG aldolase, encoded by (c4777) or (c2263).
- D-mannonate + NAD+ <-> D-fructuronate + NADH + H+ in the cytosol. D-mannonate oxidoreductase, encoded by c5403.